One subsystem of Path2Models BMID000000142410, a genome-scale metabolic model of Corynebacterium glutamicum (strain ATCC 13032 / K051): 11 reactions and 9 genes.
The model assigns no subsystems; reactions are grouped by the KEGG pathway of their KEGG reaction, so a group may be only a fragment of its pathway. Arrows are two-way because the pipeline did not curate directions.

1. D-fructose-1,6-bisphosphate D-glyceraldehyde-3-phosphate-lyase (glycerone-phosphate-forming), EC 4.1.2.13
   D-fructofuranose 1,6-bisphosphate(4-) <=> D-glyceraldehyde 3-phosphate + glycerone phosphate  (intracellular)
   Genes: WA5_2673
   KEGG R01068, R01070

2. D-glyceraldehyde-3-phosphate aldose-ketose-isomerase, EC 5.3.1.1
   glycerone phosphate <=> D-glyceraldehyde 3-phosphate  (intracellular)
   Genes: WA5_1524
   KEGG R01015

3. D-Fructose 1-phosphate D-glyceraldehyde-3-phosphate-lyase, EC 4.1.2.13
   D-glyceraldehyde + glycerone phosphate <=> D-fructofuranose 1-phosphate(2-)  (intracellular)
   Genes: WA5_2673
   KEGG R02568

4. Protein-N(pai)-phosphohistidine:sugar N(pai)-phosphotransferase, EC 2.7.1.69
   2 H(+) + Protein histidine + D-fructofuranose 1-phosphate(2-) <=> beta-D-fructofuranose + Protein N(pi)-phospho-L-histidine  (intracellular)
   Genes: WA5_1861
   KEGG R03232

5. D-Mannitol:NAD+ 2-oxidoreductase, EC 1.1.1.11, 1.1.1.67
   H(+) + NADH(2-) + beta-D-fructofuranose <=> D-mannitol + NAD(+)  (intracellular)
   Genes: WA5_0108
   KEGG R00868

6. ATP:D-fructose 1-phosphotransferase, EC 2.7.1.3
   H(+) + ADP + D-fructofuranose 1-phosphate(2-) <=> beta-D-fructofuranose + ATP  (intracellular)
   Genes: WA5_1861
   KEGG R00866

7. ATP:D-fructose-1-phosphate 6-phosphotransferase, EC 2.7.1.56
   H(+) + D-fructofuranose 1,6-bisphosphate(4-) + ADP <=> ATP + D-fructofuranose 1-phosphate(2-)  (intracellular)
   Genes: WA5_1857 or WA5_1860
   KEGG R02071

8. ATP:D-fructose-6-phosphate 1-phosphotransferase, EC 2.7.1.11
   H(+) + D-fructofuranose 1,6-bisphosphate(4-) + ADP <=> ATP + beta-D-fructofuranose 6-phosphate(2-)  (intracellular)
   Genes: WA5_1202 or WA5_0976
   KEGG R00756, R04779

9. D-Fructose-1,6-bisphosphate 1-phosphohydrolase, EC 3.1.3.11
   H2O + D-fructofuranose 1,6-bisphosphate(4-) <=> beta-D-fructofuranose 6-phosphate(2-) + phosphate  (intracellular)
   Genes: WA5_0976 or WA5_1202
   KEGG R00762, R04780

10. D-mannose-6-phosphate aldose-ketose-isomerase, EC 5.3.1.8
   beta-D-fructofuranose 6-phosphate(2-) <=> D-mannopyranose 6-phosphate(2-)  (intracellular)
   Genes: WA5_0716
   KEGG R00772, R01819

11. diphosphate:D-fructose-6-phosphate 1-phosphotransferase, EC 2.7.1.90
   H(+) + D-fructofuranose 1,6-bisphosphate(4-) + phosphate <=> diphosphate(3-) + beta-D-fructofuranose 6-phosphate(2-)  (intracellular)
   Genes: WA5_0976 or WA5_1202
   KEGG R00764, R02073

Genes: WA5_2673, WA5_1524, WA5_1202, WA5_0976, WA5_1861, WA5_0108, WA5_0716, WA5_1857, WA5_1860

Subsystem: Fructose and mannose metabolism